Roseobacter-litoralis-strain-B14 (27410/27410-2020-group-project-group11_-roseobacter): Pyruvate metabolism
Organism: Roseobacter litoralis
13 reactions and 15 genes.
The model file names no subsystems; reactions are grouped by the subsystem or pathway that their identifiers have in BiGG, VMH, KEGG or MetaCyc, so a group may be only a fragment of its pathway.

reaction | equation | compartment | EC | gene rule | PMID
ACS: Acetyl-CoA synthetase | Acetate + ATP + CoA → Acetyl-CoA + AMP + Diphosphate | cytosol | 6.2.1.1 | WP_187429186.1 or WP_187430610.1 | -
ACALD: Acetaldehyde dehydrogenase (acetylating) | Acetaldehyde + CoA + NAD+ ⇌ Acetyl-CoA + H+ + NADH | cytosol | 1.2.1.10 | WP_187430907.1 | -
ADHEr: Acetaldehyde dehydrogenase | Acetyl-CoA + 2 H+ + 2 NADH → CoA + Ethanol + 2 NAD+ | cytosol | - | WP_187430907.1 | -
ALCD2x: Alcohol dehydrogenase (ethanol) | Ethanol + NAD+ ⇌ Acetaldehyde + H+ + NADH | cytosol | 1.1.1.71 | WP_187429572.1 or WP_187430077.1 or WP_187430501.1 or WP_187430907.1 or WP_187432138.1 | -
ALCD2ir: Alcohol dehydrogenase  reverse rxn  acetaldehyde   ethanol | Acetaldehyde + H+ + NADH → Ethanol + NAD+ | cytosol | 1.1.1.71 | WP_187430501.1 or WP_187430907.1 or WP_187432138.1 | -
PTAr: Phosphotransacetylase | Acetyl-CoA + Phosphate ⇌ Acetyl phosphate + CoA | cytosol | 2.3.1.8 | WP_187429364.1 | -
ALR3: Aldose reductase (acetol) | Acetol + H+ + NADPH → (S)-Propane-1,2-diol + NADP+ | cytosol | - | - | -
LALDO: D-Lactaldehyde NAD+ oxidoreductase (glutathione-formylating) | Reduced glutathione + D-Lactaldehyde + NAD+ ⇌ H+ + (R)-S-Lactoylglutathione + NADH | cytosol | - | WP_187429572.1 | -
LDH_D: D-lactate dehydrogenase | D-Lactate + NAD+ ⇌ H+ + NADH + Pyruvate | cytosol | 1.1.1.28 | WP_187431501.1 or WP_187431517.1 | -
PFOR: Pyruvate flavodoxin oxidoreductase | CoA + H+ + Pyruvate + Flavodoxin (oxidized) - obsolete → Acetyl-CoA + CO2 + Flavodoxin (reduced) - obsolete | cytosol | 1.2.7.-, 1.2.7.1 | WP_187430505.1 or (WP_187429429.1 and WP_187430505.1) | -
PYRDC: Pyruvate decarboxylase | H+ + Pyruvate → Acetaldehyde + CO2 | cytosol | 4.1.1.1 | WP_187429436.1 | -
NAabcO: Sodium transport out via ABC system | ATP [cytosol] + H2O [cytosol] + Sodium [cytosol] → ADP [cytosol] + H+ [cytosol] + Phosphate [cytosol] + Sodium [extracellular space] | several | 3.6.3.15, 3.6.3.7 | WP_187429503.1 | -
OAADC: Oxaloacetate decarboxylase | H+ + Oxaloacetate → CO2 + Pyruvate | cytosol | 4.1.1.3 | WP_187428833.1 | -

Genes: WP_187430907.1, WP_187429186.1, WP_187430610.1, WP_187430501.1, WP_187432138.1, WP_187429572.1, WP_187430077.1, WP_187431501.1, WP_187431517.1, WP_187429503.1, WP_187428833.1, WP_187430505.1, WP_187429429.1, WP_187429364.1, WP_187429436.1